3-hydroxypropanoate cycle in an organism or community that the file does not name
Subsystem of filtered-Reactions.tbl (DriesClose/Validation-PaRMMoSaHN), a genome-scale metabolic model of an organism or community that the file does not name. It holds 3 reactions and 4 genes.

1. Acetyl-CoA carbon-dioxide ligase (rxn05321_c0), EC 2.1.3.15
   Acetyl-CoA + carboxybiotin -> Malonyl-CoA + BIOT  (cytosol)
   Genes: EGBHEG_18915

2. biotin-carboxyl-carrier-protein:carbon-dioxide ligase (ADP-forming) (rxn06672_c0), EC 6.3.4.14
   ATP + H2CO3 + Holo-[carboxylase] -> Phosphate + H+ + ADP + Carboxybiotin-carboxyl-carrier protein  (cytosol)
   Genes: EGBHEG_05000 or EGBHEG_06090 or EGBHEG_18910
   KEGG R04385; MetaNetX MNXR96330

3. Acetyl-CoA:carbon-dioxide ligase (ADP-forming) (rxn06673_c0), EC 2.1.3.15
   Acetyl-CoA + Carboxybiotin-carboxyl-carrier protein -> Malonyl-CoA + Holo-[carboxylase]  (cytosol)
   Genes: EGBHEG_18915
   KEGG R04386; MetaNetX MNXR95220

Genes: EGBHEG_18915, EGBHEG_05000, EGBHEG_06090, EGBHEG_18910